# Biosynthesis of nucleotide sugars - Elizabethkingia anophelis NUHP1
KEGG pathway eao01250
Organism: Elizabethkingia anophelis NUHP1 (Prokaryotes > Bacteria > Bacteroidota > Elizabethkingia)
Genes are placed on KEGG's reference pathway by orthology. The organism may not use every step.
Class: Pathway map

CMP-KDO biosynthesis, ribulose-5P => CMP-KDO (module M00063, complete in this genome)
1) D-Ribulose 5-phosphate => D-Arabinose 5-phosphate. D-Arabinose 5-phosphate <=> D-Ribulose 5-phosphate (R01530, EC 5.3.1.13). Catalysed by arabinose-5-phosphate isomerase: BD94_2597.
2) D-Arabinose 5-phosphate => 3-Deoxy-D-manno-octulosonate 8-phosphate. 3-Deoxy-D-manno-octulosonate 8-phosphate + Orthophosphate <=> Phosphoenolpyruvate + D-Arabinose 5-phosphate + H2O (R03254, EC 2.5.1.55). Catalysed by 2-dehydro-3-deoxyphosphooctonate aldolase (KDO 8-P synthase): BD94_2601.
3) 3-Deoxy-D-manno-octulosonate 8-phosphate => 3-Deoxy-D-manno-octulosonate. 3-Deoxy-D-manno-octulosonate 8-phosphate + H2O <=> 3-Deoxy-D-manno-octulosonate + Orthophosphate (R03350, EC 3.1.3.45). Catalysed by 3-deoxy-D-manno-octulosonate 8-phosphate phosphatase (KDO 8-P phosphatase): BD94_4061.
4) 3-Deoxy-D-manno-octulosonate => CMP-3-deoxy-D-manno-octulosonate. CTP + 3-Deoxy-D-manno-octulosonate <=> Diphosphate + CMP-3-deoxy-D-manno-octulosonate (R03351, EC 2.7.7.38). Catalysed by 3-deoxy-manno-octulosonate cytidylyltransferase (CMP-KDO synthetase): BD94_2623.

dTDP-L-Rha biosynthesis, Glc-1P => dTDP-L-Rha (module M00793, complete in this genome)
1) D-Glucose 1-phosphate => dTDP-glucose. dTTP + D-Glucose 1-phosphate <=> Diphosphate + dTDP-glucose (R02328, EC 2.7.7.24). Catalysed by glucose-1-phosphate thymidylyltransferase: BD94_3273.
2) dTDP-glucose => dTDP-4-oxo-6-deoxy-D-glucose. dTDP-glucose <=> dTDP-4-oxo-6-deoxy-D-glucose + H2O (R06513, EC 4.2.1.46). Catalysed by dTDP-glucose 4,6-dehydratase: BD94_3274.
3) dTDP-4-oxo-6-deoxy-D-glucose <=> dTDP-4-dehydro-beta-L-rhamnose (R06514, EC 5.1.3.13). Catalysed by dTDP-4-dehydrorhamnose 3,5-epimerase: BD94_3275.
4) dTDP-4-dehydro-beta-L-rhamnose => dTDP-L-rhamnose. dTDP-L-rhamnose + NADP+ <=> dTDP-4-dehydro-beta-L-rhamnose + NADPH + H+ (R02777, EC 1.1.1.133). Catalysed by dTDP-4-dehydrorhamnose reductase: BD94_0197, BD94_3957.

GDP-Man biosynthesis, Fru-6P => GDP-Man (module M01000, complete in this genome)
1) D-Fructose 6-phosphate <=> D-Mannose 6-phosphate. D-Mannose 6-phosphate <=> D-Fructose 6-phosphate (R00772, EC 5.3.1.8). Catalysed by mannose-6-phosphate isomerase: BD94_0400.
2) D-Mannose 6-phosphate <=> D-Mannose 1-phosphate (R01818, EC 5.4.2.8). Catalysed by phosphomannomutase: BD94_0016.
3) D-Mannose 1-phosphate => GDP-mannose. GTP + D-Mannose 1-phosphate <=> Diphosphate + GDP-mannose (R00885, EC 2.7.7.13). Catalysed by mannose-1-phosphate guanylyltransferase: BD94_0131, BD94_3293.

UDP-Gal biosynthesis, Gal => UDP-Gal (module M00554, complete in this genome)
1) alpha-D-Galactose => alpha-D-Galactose 1-phosphate. ATP + alpha-D-Galactose <=> ADP + alpha-D-Galactose 1-phosphate (R01092, EC 2.7.1.6). Catalysed by galactokinase: BD94_1195.
2) alpha-D-Galactose 1-phosphate => UDP-alpha-D-galactose. UDP-glucose + alpha-D-Galactose 1-phosphate <=> D-Glucose 1-phosphate + UDP-alpha-D-galactose (R00955, EC 2.7.7.12). Catalysed by UDPglucose--hexose-1-phosphate uridylyltransferase: BD94_1194.

GDP-L-Fuc biosynthesis, GDP-Man => GDP-L-Fuc (module M01016, complete in this genome)
1) GDP-mannose => GDP-4-dehydro-6-deoxy-D-mannose. GDP-mannose <=> GDP-4-dehydro-6-deoxy-D-mannose + H2O (R00888, EC 4.2.1.47). Catalysed by GDPmannose 4,6-dehydratase: BD94_3292.
2) GDP-4-dehydro-6-deoxy-D-mannose => GDP-L-fucose. GDP-L-fucose + NADP+ <=> GDP-4-dehydro-6-deoxy-D-mannose + NADPH + H+ (R05692, EC 1.1.1.271). Catalysed by GDP-L-fucose synthase: BD94_3291.

UDP-GlcA/GalA biosynthesis, UDP-Glc => UDP-GlcA => UDP-GalA (module M00999, complete in this genome)
1) UDP-glucose => UDP-glucuronate. UDP-glucose + H2O + 2 NAD+ <=> UDP-glucuronate + 2 NADH + 2 H+ (R00286, EC 1.1.1.22). Catalysed by UDPglucose 6-dehydrogenase: BD94_3795.
2) UDP-glucuronate <=> UDP-D-galacturonate (R01385, EC 5.1.3.6). Catalysed by UDP-glucuronate 4-epimerase: BD94_0063.

UDP-MurNAc biosynthesis, Fru-6P => UDP-MurNAc (module M00995, partly present)
1) D-Fructose 6-phosphate => D-Glucosamine 6-phosphate. L-Glutamine + D-Fructose 6-phosphate <=> L-Glutamate + D-Glucosamine 6-phosphate (R00768, EC 2.6.1.16). Catalysed by glutamine---fructose-6-phosphate transaminase (isomerizing): BD94_3253.
2) D-Glucosamine 6-phosphate => alpha-D-Glucosamine 1-phosphate. Reaction R02060. No gene is listed for this step.
3) alpha-D-Glucosamine 1-phosphate => N-Acetyl-alpha-D-glucosamine 1-phosphate. Reaction R05332. No gene is listed for this step.
4) N-Acetyl-alpha-D-glucosamine 1-phosphate => UDP-N-acetyl-alpha-D-glucosamine. Reaction R00416. No gene is listed for this step.
5) UDP-N-acetyl-alpha-D-glucosamine => UDP-N-acetyl-3-(1-carboxyvinyl)-D-glucosamine. Phosphoenolpyruvate + UDP-N-acetyl-alpha-D-glucosamine <=> UDP-N-acetyl-3-(1-carboxyvinyl)-D-glucosamine + Orthophosphate (R00660, EC 2.5.1.7). Catalysed by UDP-N-acetylglucosamine 1-carboxyvinyltransferase: BD94_0709.
6) UDP-N-acetyl-3-(1-carboxyvinyl)-D-glucosamine => UDP-N-acetylmuramate. UDP-N-acetylmuramate + NAD+ <=> UDP-N-acetyl-3-(1-carboxyvinyl)-D-glucosamine + NADH + H+ (R03191, EC 1.3.1.98). Catalysed by UDP-N-acetylmuramate dehydrogenase: BD94_0702. Alternatively: UDP-N-acetylmuramate + NADP+ <=> UDP-N-acetyl-3-(1-carboxyvinyl)-D-glucosamine + NADPH + H+ (R03192, EC 1.3.1.98). Catalysed by UDP-N-acetylmuramate dehydrogenase: BD94_0702.

UDP-ManNAc3NAcA biosynthesis, UDP-GlcNAc => UDP-ManNAc3NAcA (module M01035, partly present)
1) UDP-N-acetyl-alpha-D-glucosamine => UDP-N-acetyl-2-amino-2-deoxy-D-glucuronate. UDP-N-acetyl-alpha-D-glucosamine + 2 NAD+ + H2O <=> UDP-N-acetyl-2-amino-2-deoxy-D-glucuronate + 2 NADH + 2 H+ (R00421, EC 1.1.1.136). Catalysed by UDP-N-acetyl-D-glucosamine/UDP-N-acetyl-D-galactosamine dehydrogenase: BD94_2933.
2) UDP-N-acetyl-2-amino-2-deoxy-D-glucuronate => UDP-2-acetamido-2-deoxy-alpha-D-ribo-hex-3-uluronate. Reaction R10140. No gene is listed for this step.
3) UDP-2-acetamido-2-deoxy-alpha-D-ribo-hex-3-uluronate => UDP-2-acetamido-3-amino-2,3-dideoxy-alpha-D-glucuronate. UDP-2-acetamido-2-deoxy-alpha-D-ribo-hex-3-uluronate + L-Glutamate <=> UDP-2-acetamido-3-amino-2,3-dideoxy-alpha-D-glucuronate + 2-Oxoglutarate (R10141, EC 2.6.1.98). Catalysed by UDP-2-acetamido-2-deoxy-ribo-hexuluronate aminotransferase: BD94_2011.
4) UDP-2-acetamido-3-amino-2,3-dideoxy-alpha-D-glucuronate => UDP-2,3-diacetamido-2,3-dideoxy-alpha-D-glucuronate. Acetyl-CoA + UDP-2-acetamido-3-amino-2,3-dideoxy-alpha-D-glucuronate <=> CoA + UDP-2,3-diacetamido-2,3-dideoxy-alpha-D-glucuronate (R10100, EC 2.3.1.201). Catalysed by UDP-2-acetamido-3-amino-2,3-dideoxy-glucuronate N-acetyltransferase: BD94_0260.
5) UDP-2,3-diacetamido-2,3-dideoxy-alpha-D-glucuronate => UDP-2,3-diacetamido-2,3-dideoxy-alpha-D-mannuronate. Reaction R09600. No gene is listed for this step.

UDP-MurNAc biosynthesis, anhMurNAc => UDP-MurNAc (module M00996, partly present)
1) 1,6-Anhydro-N-acetyl-beta-muramate => N-Acetylmuramic acid 6-phosphate. ATP + 1,6-Anhydro-N-acetyl-beta-muramate + H2O <=> ADP + N-Acetylmuramic acid 6-phosphate (R12755, EC 2.7.1.170). Catalysed by anhydro-N-acetylmuramic acid kinase: BD94_1943.
2) N-Acetylmuramic acid 6-phosphate => N-Acetylmuramate. Reaction R11785. No gene is listed for this step.
3) N-Acetylmuramate => N-Acetylmuramic acid alpha-1-phosphate. N-Acetylmuramate + ATP <=> N-Acetylmuramic acid alpha-1-phosphate + ADP (R11024, EC 2.7.1.221). Catalysed by N-acetylmuramate 1-kinase: BD94_3814.
4) N-Acetylmuramic acid alpha-1-phosphate => UDP-N-acetylmuramate. N-Acetylmuramic acid alpha-1-phosphate + UTP <=> UDP-N-acetylmuramate + Diphosphate (R11025, EC 2.7.7.99). Catalysed by N-acetyl-alpha-D-muramate 1-phosphate uridylyltransferase: BD94_3817.

UDP-Glc biosynthesis, Glc => UDP-Glc (module M00549, partly present)
1) alpha-D-Glucose => alpha-D-Glucose 6-phosphate. ATP + alpha-D-Glucose <=> ADP + alpha-D-Glucose 6-phosphate (R01786, EC 2.7.1.2). Catalysed by glucokinase: BD94_2871; glucokinase: BD94_3759.
2) alpha-D-Glucose 6-phosphate => D-Glucose 1-phosphate. D-Glucose 1-phosphate <=> alpha-D-Glucose 6-phosphate (R00959, EC 5.4.2.2). Catalysed by phosphoglucomutase: BD94_2626.
3) D-Glucose 1-phosphate => UDP-glucose. Reaction R00289. No gene is listed for this step.

Further reactions
UDP-N-acetyl-D-galactosamine => UDP-N-acetyl-D-galactosaminuronic acid. UDP-N-acetyl-D-galactosamine + 2 NAD+ + H2O <=> UDP-N-acetyl-D-galactosaminuronic acid + 2 NADH + 2 H+ (R06894, EC 1.1.1.-). Catalysed by UDP-N-acetyl-D-glucosamine/UDP-N-acetyl-D-galactosamine dehydrogenase: BD94_2933.
UDP-glucose <=> UDP-alpha-D-galactose (R00291, EC 5.1.3.2). Catalysed by UDP-glucose 4-epimerase: BD94_2012.
D-Glucose 1-phosphate => ADP-glucose. ATP + D-Glucose 1-phosphate <=> Diphosphate + ADP-glucose (R00948, EC 2.7.7.27). Catalysed by glucose-1-phosphate adenylyltransferase: BD94_1962.
alpha-D-Glucose 6-phosphate <=> D-Fructose 6-phosphate (R13199, EC 5.3.1.9). Catalysed by glucose-6-phosphate isomerase: BD94_3890.
N-Acetyl-D-glucosamine => N-Acetyl-alpha-D-glucosamine 1-phosphate. N-Acetyl-D-glucosamine + ATP <=> N-Acetyl-alpha-D-glucosamine 1-phosphate + ADP (R08968, EC 2.7.1.162, 2.7.1.-). Catalysed by N-acetylmuramate 1-kinase: BD94_3814.
D-Fructose => D-Fructose 6-phosphate. ATP + D-Fructose <=> ADP + D-Fructose 6-phosphate (R00760, EC 2.7.1.4). Catalysed by fructokinase: BD94_0190.

Modules complete in this genome
CMP-KDO biosynthesis, ribulose-5P => CMP-KDO (M00063)
UDP-Gal biosynthesis, Gal => UDP-Gal (M00554)
dTDP-L-Rha biosynthesis, Glc-1P => dTDP-L-Rha (M00793)
GDP-L-Fuc biosynthesis, GDP-Man => GDP-L-Fuc (M01016)
UDP-GlcA/GalA biosynthesis, UDP-Glc => UDP-GlcA => UDP-GalA (M00999)
GDP-Man biosynthesis, Fru-6P => GDP-Man (M01000)
